2676752.3 (emmamglass/bacterialvaginosis_interactions): Propanoate metabolism
Organism: Bifidobacteriaceae bacterium NR044
4 reactions and 4 genes.
The model file names no subsystems; reactions are grouped by the subsystem or pathway that their identifiers have in BiGG, VMH, KEGG or MetaCyc, so a group may be only a fragment of its pathway.
Gene identifiers with a prefix, such as gva:HMPREF0424_0623, appear to be sequence matches in KEGG and can belong to other species.

1. ATP:propanoate phosphotransferase, EC 2.7.2.1, 2.7.2.15
   Propionate + ATP ⇌ Propionyl phosphate + ADP  (cytosol)
   Genes: gva:HMPREF0424_0623

2. PTAALT-RXN, EC 2.3.1.-, 2.3.1.222, 2.3.1.8
   Phosphate + Propionyl-CoA ⇌ CoA + Propionyl phosphate  (cytosol)
   Genes: gva:HMPREF0424_0624

3. 2-Hydroxybutyrate:NAD+ oxidoreductase, EC 1.1.1.27
   2-Hydroxybutyrate + NAD ⇌ 2-Oxobutyrate + NADH + H+  (cytosol)
   Genes: gva:HMPREF0424_0663

4. 2-Oxobutanoate formate lyase, EC 2.3.1.-, 2.3.1.54
   CoA + 2-Oxobutyrate ⇌ Propionyl-CoA + Formate  (cytosol)
   Genes: gvg:HMPREF0421_20633

Genes: gva:HMPREF0424_0623, gva:HMPREF0424_0663, gvg:HMPREF0421_20633, gva:HMPREF0424_0624